KBase model GCF_000021865.1: D-Glutamine and D-glutamate metabolism
Organism: Rhodobacter capsulatus SB 1003
3 reactions and 3 genes.
The model file names no subsystems; reactions are grouped by the subsystem or pathway that their identifiers have in BiGG, VMH, KEGG or MetaCyc, so a group may be only a fragment of its pathway.

1. UDP-N-acetylmuramate:L-alanine ligase (ADP-forming) (rxn02286_c0), EC 6.3.2.8
   ATP + L-Alanine + UDP-MurNAc => ADP + Phosphate + H+ + UDP-N-acetylmuramoyl-L-alanine  (cytosol)
   Genes: murC
   KEGG R03193

2. UDP-N-acetylmuramoyl-L-alanine:D-glutamate ligase(ADP-forming) (rxn02008_c0), EC 6.3.2.9
   ATP + D-Glutamate + UDP-N-acetylmuramoyl-L-alanine => ADP + Phosphate + H+ + UDP-N-acetylmuramoyl-L-alanyl-D-glutamate  (cytosol)
   Genes: murD
   KEGG R02783

3. glutamate racemase (rxn00193_c0), EC 5.1.1.3
   L-Glutamate <=> D-Glutamate  (cytosol)
   Genes: RCAP_RS02780
   KEGG R00260

Genes: murC, murD, RCAP_RS02780